Transport, extracellular in an organism or community that the file does not name
Subsystem of bin14.fa_assembly.RAST.mdl (vicru93/Community-scale-metabolic-modelling-in-AD), a genome-scale metabolic model of an organism or community that the file does not name. It holds 14 reactions and 20 genes.
The model file names no subsystems; reactions are grouped by the subsystem or pathway that their identifiers have in BiGG, VMH, KEGG or MetaCyc, so a group may be only a fragment of its pathway.

1. Transport of succinate, extracellular (rxn05654_c0), EC 2.A.56.-.-
   Succinate [extracellular space] + H+ [extracellular space] <-> Succinate [cytosol] + H+ [cytosol]
   Genes: bin14.fa_assembly.RAST.CDS.522 and bin14.fa_assembly.RAST.CDS.522_mRNA

2. Na+/Proline-L symporter (rxn05221_c0)
   L-Proline [extracellular space] + Na+ [extracellular space] <-> L-Proline [cytosol] + Na+ [cytosol]
   Genes: bin14.fa_assembly.RAST.CDS.2147_mRNA and bin14.fa_assembly.RAST.CDS.2147

3. potassium irreversible transport via proton symporter (rxn05595_c0), EC 2.A.37.-.-
   H+ [extracellular space] + K+ [extracellular space] <-> H+ [cytosol] + K+ [cytosol]
   Genes: (bin14.fa_assembly.RAST.CDS.488 and bin14.fa_assembly.RAST.CDS.488_mRNA) or (bin14.fa_assembly.RAST.CDS.756_mRNA and bin14.fa_assembly.RAST.CDS.148_mRNA and bin14.fa_assembly.RAST.CDS.148 and bin14.fa_assembly.RAST.CDS.756) or (bin14.fa_assembly.RAST.CDS.147 and bin14.fa_assembly.RAST.CDS.147_mRNA)

4. Inorganic phosphate transporter (rxn05312_c0), EC 2.A.20.-.-
   Phosphate [cytosol] + H+ [cytosol] -> Phosphate [extracellular space] + H+ [extracellular space]
   Genes: bin14.fa_assembly.RAST.CDS.1021_mRNA and bin14.fa_assembly.RAST.CDS.1540_mRNA and bin14.fa_assembly.RAST.CDS.1540 and bin14.fa_assembly.RAST.CDS.1021

5. Proton sodium antiport (rxn05209_c0)
   H+ [cytosol] + Na+ [extracellular space] <-> H+ [extracellular space] + Na+ [cytosol]
   Genes: bin14.fa_assembly.RAST.CDS.1093_mRNA and bin14.fa_assembly.RAST.CDS.1093

6. glycine transport in via sodium symport (periplasm) (rxn08661_c0)
   Glycine [extracellular space] + Na+ [extracellular space] <-> Glycine [cytosol] + Na+ [cytosol]
   Genes: bin14.fa_assembly.RAST.CDS.1029 and bin14.fa_assembly.RAST.CDS.1029_mRNA

7. pyruvate reversible transport via proton symport (rxn05469_c0)
   Pyruvate [extracellular space] + H+ [extracellular space] <-> Pyruvate [cytosol] + H+ [cytosol]

8. O2 transport via diffusion (rxn05468_c0)
   O2 [extracellular space] -> O2 [cytosol]

9. Methanol diffusion (rxn10570_c0)
   Methanol [extracellular space] <-> Methanol [cytosol]

10. sulfite transport via diffusion (extracellular to periplasm) (rxn09260_c0)
   Sulfite [cytosol] <-> Sulfite [extracellular space]

11. calcium transport in/out via proton antiporter (rxn05514_c0), EC 2.A.19.-.-
   Ca2+ [extracellular space] + H+ [cytosol] -> Ca2+ [cytosol] + H+ [extracellular space]

12. Thiamine transporter (rxn09657_c0)
   H+ [extracellular space] + Thiamin [extracellular space] -> H+ [cytosol] + Thiamin [cytosol]

13. NADP transporter (rxn13360_c0)
   NADP [extracellular space] -> NADP [cytosol]

14. Cobalt-ABC transport (rxn05166_c0)
   H2O [cytosol] + ATP [cytosol] + Co2+ [extracellular space] -> ADP [cytosol] + Phosphate [cytosol] + H+ [cytosol] + Co2+ [cytosol]